Lactobacillus paracasei subsp. paracasei CNCM I-4649 (Tjmoutinho/Lactobacillus): Retinol metabolism
Organism: Lacticaseibacillus paracasei subsp. paracasei
4 reactions and 3 genes.
The model file names no subsystems; reactions are grouped by the subsystem or pathway that their identifiers have in BiGG, VMH, KEGG or MetaCyc, so a group may be only a fragment of its pathway.

1. Palmitoyl-CoA:retinol O-acyltransferase (rxn01701_c), EC 2.3.1.76
   Palmitoyl-CoA + Retinol <-> CoA + Retinol palmitate  (cytosol)
   Genes: 1256211_._3_._peg_._714

2. Acyl-CoA:retinol O-acyltransferase (rxn06160_c), EC 2.3.1.76
   Retinol + Acyl-CoA <-> CoA + H+ + Retinyl ester  (cytosol)
   Genes: 1256211_._3_._peg_._714

3. Retinol:NAD+ oxidoreductase (rxn01530_c), EC 1.1.1.1, 1.1.1.105
   NAD + Retinol <-> NADH + H+ + Retinal  (cytosol)
   Genes: 1256211_._3_._peg_._2358 or 1256211_._3_._peg_._239

4. Palmitoyl-CoA:retinol O-acyltransferase (rxn11892_c), EC 2.3.1.76
   Palmitoyl-CoA + 11-cis-Retinol <-> CoA + 11-cis-Retinyl palmitate  (cytosol)
   Genes: 1256211_._3_._peg_._714